Reactions with no subsystem in an organism or community that the file does not name (part 264 of 453)
Subsystem of ATLASmodel_new (apachecolab/GEM-Generation-Pipeline), a genome-scale metabolic model of an organism or community that the file does not name. It holds 133845 reactions.

73633. R71027
   sn-Glycerol 3-phosphate + 2'-Deamino-2'-hydroxyparomamine <=> 2-Deoxystreptamine + alpha-D-Galactosyl-(1,1')-sn-glycerol 3-phosphate

73634. R71527
   D-Fructose + 2-Deoxystreptamine phospahte <=> D-Fructose 1-phosphate + 2-Deoxystreptamine

73635. R71528
   D-Fructose + 2-Deoxystreptamine phospahte <=> D-Fructose 6-phosphate + 2-Deoxystreptamine

73636. R71543
   D-Fructose + 2-Deoxystreptamine 4-phosphate <=> D-Fructose 1-phosphate + 2-Deoxystreptamine

73637. R71544
   D-Fructose + 2-Deoxystreptamine 4-phosphate <=> D-Fructose 6-phosphate + 2-Deoxystreptamine

73638. R72401
   IDP + 2-Deoxystreptamine phospahte <=> ITP + 2-Deoxystreptamine

73639. R72410
   IDP + 2-Deoxystreptamine 4-phosphate <=> ITP + 2-Deoxystreptamine

73640. R72872
   UMP + 2-Deoxystreptamine phospahte <=> UDP + 2-Deoxystreptamine

73641. R72881
   UMP + 2-Deoxystreptamine 4-phosphate <=> UDP + 2-Deoxystreptamine

73642. R73361
   Dolichyl phosphate + 2-Deoxystreptamine phospahte <=> Dolichyl diphosphate + 2-Deoxystreptamine

73643. R73373
   Dolichyl phosphate + 2-Deoxystreptamine 4-phosphate <=> Dolichyl diphosphate + 2-Deoxystreptamine

73644. R73891
   CDP + 2-Deoxystreptamine phospahte <=> CTP + 2-Deoxystreptamine

73645. R73900
   CDP + 2-Deoxystreptamine 4-phosphate <=> CTP + 2-Deoxystreptamine

73646. R74134
   Choline + 2-Deoxystreptamine phospahte <=> Choline phosphate + 2-Deoxystreptamine

73647. R74145
   Choline + 2-Deoxystreptamine 4-phosphate <=> Choline phosphate + 2-Deoxystreptamine

73648. R74269
   Glycerol + 2'-Deamino-2'-hydroxyparomamine <=> 2-Deoxystreptamine + 3-beta-D-Galactosyl-sn-glycerol

73649. R74405
   Glycerol + 2-Deoxystreptamine phospahte <=> sn-Glycerol 3-phosphate + 2-Deoxystreptamine

73650. R74415
   Glycerol + 2-Deoxystreptamine 4-phosphate <=> sn-Glycerol 3-phosphate + 2-Deoxystreptamine

73651. R74922
   D-Ribose 5-phosphate + 2-Deoxystreptamine phospahte <=> D-Ribose 5-diphosphate + 2-Deoxystreptamine

73652. R74931
   D-Ribose 5-phosphate + 2-Deoxystreptamine 4-phosphate <=> D-Ribose 5-diphosphate + 2-Deoxystreptamine

73653. R75158
   D-Ribose + 2-Deoxystreptamine phospahte <=> D-Ribose 5-phosphate + 2-Deoxystreptamine

73654. R74666
   D-Ribose 5-phosphate + Sedoheptulose <=> D-Ribose + alpha-D-Sedoheptulopyranose 7-phosphate

73655. R74667
   D-Ribose 5-phosphate + Xanthosine <=> D-Ribose + Xanthosine 5'-phosphate

73656. R74668
   D-Ribose 5-phosphate + N-((R)-Pantothenoyl)-L-cysteine <=> D-Ribose + (R)-4'-Phosphopantothenoyl-L-cysteine

73657. R74669
   D-Ribose 5-phosphate + Nebularine <=> D-Ribose + Purine mononucleotide

73658. R74670
   D-Ribose 5-phosphate + 2-Carboxy-D-arabinitol <=> D-Ribose + 2-Carboxy-D-arabinitol 1-phosphate

73659. R74672
   D-Ribose 5-phosphate + (5')ppPur-mRNA <=> D-Ribose + 5'-Triphospho-[mRNA]

73660. R74673
   D-Ribose 5-phosphate + 2-Acylglycerol <=> D-Ribose + 2-Acyl-sn-glycerol 3-phosphate

73661. R74674
   D-Ribose 5-phosphate + Deoxynucleoside <=> D-Ribose + Deoxyribonucleotide

73662. R74675
   D-Ribose 5-phosphate + L-Seryl-tRNA(Ser) <=> D-Ribose + O-Phosphoseryl-tRNA(Sec)

73663. R74676
   D-Ribose 5-phosphate + N-Acetylmuramate <=> D-Ribose + N-Acetylmuramic acid 6-phosphate

73664. R74677
   D-Ribose 5-phosphate + Decaprenol phosphate <=> D-Ribose + di-trans,poly-cis-Decaprenyl diphosphate

73665. R74678
   D-Ribose 5-phosphate + N-Glycolyl-D-glucosamine <=> D-Ribose + N-Glycolyl-D-mannosamine 6-phosphate

73666. R74679
   D-Ribose 5-phosphate + Nicotinamide-beta-riboside <=> D-Ribose + Nicotinamide D-ribonucleotide

73667. R74680
   D-Ribose 5-phosphate + Pyrimidine nucleoside <=> D-Ribose + Pyrimidine 5'-nucleotide

73668. R74682
   D-Ribose 5-phosphate + 1-Alkyl-2-acylglycerol <=> D-Ribose + 2-Acyl-1-alkyl-sn-glycero-3-phosphate

73669. R74683
   D-Ribose 5-phosphate + beta-D-Fructose 2-phosphate <=> D-Ribose + beta-D-Fructose 2,6-bisphosphate

73670. R74684
   D-Ribose 5-phosphate + Glycerophosphoglycerol <=> D-Ribose + (Glycerophosphate)n

73671. R74686
   D-Ribose 5-phosphate + 1-Alkenyl-2-acylglycerol <=> D-Ribose + 2-Acyl-1-(1-alkenyl)-sn-glycero-3-phosphate

73672. R74687
   D-Ribose 5-phosphate + 3'-Phosphopolynucleotide <=> D-Ribose + 3'-Phosphooligonucleotide

73673. R74689
   D-Ribose 5-phosphate + Deoxy-5-methylcytidylate <=> D-Ribose + 5-Methyldeoxycytidine diphosphate

73674. R74690
   D-Ribose 5-phosphate + 5-Methyl-2'-deoxycytidine <=> D-Ribose + Deoxy-5-methylcytidylate

73675. R74692
   D-Ribose 5-phosphate + Deoxynucleoside diphosphate <=> D-Ribose + Deoxynucleoside triphosphate

73676. R74693
   D-Ribose 5-phosphate + S-Methyl-1-thio-D-glycerate <=> D-Ribose + S-Methyl-3-phospho-1-thio-D-glycerate

73677. R74694
   D-Ribose 5-phosphate + 1-Alkyl-2-acetyl-sn-glycerol <=> D-Ribose + 2-Acetyl-1-alkyl-sn-glycero-3-phosphate

73678. R69564
   D-Fructose 6-phosphate + 1-Alkyl-2-acetyl-sn-glycerol <=> D-Fructose + 2-Acetyl-1-alkyl-sn-glycero-3-phosphate

73679. R69717
   D-Fructose 6-phosphate + 2-Acetyl-1-alkyl-sn-glycero-3-phosphate <=> D-Fructose 1,6-bisphosphate + 1-Alkyl-2-acetyl-sn-glycerol

73680. R71411
   D-Fructose + 2-Acetyl-1-alkyl-sn-glycero-3-phosphate <=> D-Fructose 1-phosphate + 1-Alkyl-2-acetyl-sn-glycerol

73681. R71881
   D-Glucose 1-phosphate + 1-Alkyl-2-acetyl-sn-glycerol <=> D-Glucose + 2-Acetyl-1-alkyl-sn-glycero-3-phosphate

73682. R72341
   IDP + 2-Acetyl-1-alkyl-sn-glycero-3-phosphate <=> ITP + 1-Alkyl-2-acetyl-sn-glycerol

73683. R72638
   UMP + 1-Alkyl-2-acetyl-sn-glycerol <=> Uridine + 2-Acetyl-1-alkyl-sn-glycero-3-phosphate

73684. R72811
   UMP + 2-Acetyl-1-alkyl-sn-glycero-3-phosphate <=> UDP + 1-Alkyl-2-acetyl-sn-glycerol

73685. R73111
   Dolichyl phosphate + 1-Alkyl-2-acetyl-sn-glycerol <=> Dolichol + 2-Acetyl-1-alkyl-sn-glycero-3-phosphate

73686. R73289
   Dolichyl phosphate + 2-Acetyl-1-alkyl-sn-glycero-3-phosphate <=> Dolichyl diphosphate + 1-Alkyl-2-acetyl-sn-glycerol

73687. R73626
   Glycerone phosphate + 1-Alkyl-2-acetyl-sn-glycerol <=> Glycerone + 2-Acetyl-1-alkyl-sn-glycero-3-phosphate

73688. R73833
   CDP + 2-Acetyl-1-alkyl-sn-glycero-3-phosphate <=> CTP + 1-Alkyl-2-acetyl-sn-glycerol

73689. R74074
   Choline + 2-Acetyl-1-alkyl-sn-glycero-3-phosphate <=> Choline phosphate + 1-Alkyl-2-acetyl-sn-glycerol

73690. R74431
   Glycerol + 2-Acetyl-1-alkyl-sn-glycero-3-phosphocholine <=> sn-Glycero-3-phosphocholine + 1-Alkyl-2-acetyl-sn-glycerol

73691. R74463
   Glycerol + 1-Radyl-2-acetyl-sn-glycero-3-phospholipid <=> Glycerophosphodiester + 1-Alkyl-2-acetyl-sn-glycerol

73692. R38624
   Glycerophosphodiester + 5'-Acylphosphoadenosine <=> AMP + Lysophospholipid

73693. R38788
   5'-Acylphosphoadenosine + Lysophospholipid <=> AMP + Phospholipid

73694. R74342
   Glycerol + Phospholipid <=> Diacylglycerol + Glycerophosphodiester

73695. R72710
   UMP + 1,2-Diacyl-sn-glycerol 3-diphosphate <=> UTP + Diacylglycerol

73696. R72758
   UMP + Phosphatidate <=> UDP + Diacylglycerol

73697. R73029
   Dolichyl phosphate + Diacylglycerol <=> Dolichol + Phosphatidate

73698. R71302
   D-Fructose + Dolichyl phosphate <=> Dolichol + D-Fructose 1-phosphate

73699. R71768
   D-Glucose 1-phosphate + Dolichol <=> D-Glucose + Dolichyl phosphate

73700. R72267
   IDP + Dolichyl phosphate <=> ITP + Dolichol

73701. R72530
   UMP + Dolichol <=> Dolichyl phosphate + Uridine

73702. R72502
   UMP + Dolichyl phosphate <=> Uridine + Dolichyl diphosphate

73703. R72499
   UMP + Deoxyuridine <=> Uridine + dUMP

73704. R72500
   UMP + Pyridoxamine <=> Uridine + Pyridoxamine phosphate

73705. R72501
   2 UMP <=> UDP + Uridine

73706. R72503
   UMP + CDP <=> CTP + Uridine

73707. R72509
   UMP + GMP <=> GDP + Uridine

73708. R72510
   UMP + Glycolate <=> Uridine + 2-Phosphoglycolate

73709. R72511
   UMP + Sphingosine <=> Uridine + Sphingosine 1-phosphate

73710. R72512
   UMP + D-Glucosamine <=> Uridine + D-Glucosamine 6-phosphate

73711. R72513
   UMP + Deoxyguanosine <=> Uridine + dGMP

73712. R72518
   UMP + 2-Deoxy-D-glucose <=> Uridine + 2-Deoxy-D-glucose 6-phosphate

73713. R72519
   UMP + N-Acylneuraminate <=> Uridine + N-Acylneuraminate 9-phosphate

73714. R71319
   D-Fructose + N-Acylneuraminate 9-phosphate <=> N-Acylneuraminate + D-Fructose 1-phosphate

73715. R71757
   D-Glucose 1-phosphate + N-Acylneuraminate <=> D-Glucose + N-Acylneuraminate 9-phosphate

73716. R72283
   IDP + N-Acylneuraminate 9-phosphate <=> ITP + N-Acylneuraminate

73717. R72751
   UMP + N-Acylneuraminate 9-phosphate <=> UDP + N-Acylneuraminate

73718. R72993
   Dolichyl phosphate + N-Acylneuraminate <=> Dolichol + N-Acylneuraminate 9-phosphate

73719. R73227
   Dolichyl phosphate + N-Acylneuraminate 9-phosphate <=> N-Acylneuraminate + Dolichyl diphosphate

73720. R73509
   Glycerone phosphate + N-Acylneuraminate <=> Glycerone + N-Acylneuraminate 9-phosphate

73721. R73782
   CDP + N-Acylneuraminate 9-phosphate <=> CTP + N-Acylneuraminate

73722. R74020
   Choline + N-Acylneuraminate 9-phosphate <=> Choline phosphate + N-Acylneuraminate

73723. R73221
   Dolichyl phosphate + Choline phosphate <=> Choline + Dolichyl diphosphate

73724. R73776
   CDP + Choline phosphate <=> CTP + Choline

73725. R73965
   Choline + (9S,10S)-10-Hydroxy-9-(phosphonooxy)octadecanoate <=> Choline phosphate + (9R,10R)-Dihydroxyoctadecanoic acid

73726. R73967
   Choline + O-Phosphoseryl-tRNA(Sec) <=> Choline phosphate + L-Seryl-tRNA(Ser)

73727. R71204
   D-Fructose + O-Phosphoseryl-tRNA(Sec) <=> D-Fructose 1-phosphate + L-Seryl-tRNA(Ser)

73728. R71862
   D-Glucose 1-phosphate + L-Seryl-tRNA(Ser) <=> D-Glucose + O-Phosphoseryl-tRNA(Sec)

73729. R72228
   IDP + O-Phosphoseryl-tRNA(Sec) <=> ITP + L-Seryl-tRNA(Ser)

73730. R72619
   UMP + L-Seryl-tRNA(Ser) <=> Uridine + O-Phosphoseryl-tRNA(Sec)

73731. R72695
   UMP + O-Phosphoseryl-tRNA(Sec) <=> UDP + L-Seryl-tRNA(Ser)

73732. R73092
   Dolichyl phosphate + L-Seryl-tRNA(Ser) <=> Dolichol + O-Phosphoseryl-tRNA(Sec)

73733. R73167
   Dolichyl phosphate + O-Phosphoseryl-tRNA(Sec) <=> Dolichyl diphosphate + L-Seryl-tRNA(Ser)

73734. R73607
   Glycerone phosphate + L-Seryl-tRNA(Ser) <=> Glycerone + O-Phosphoseryl-tRNA(Sec)

73735. R73738
   CDP + O-Phosphoseryl-tRNA(Sec) <=> CTP + L-Seryl-tRNA(Ser)

73736. R74750
   D-Ribose 5-phosphate + O-Phosphoseryl-tRNA(Sec) <=> D-Ribose 5-diphosphate + L-Seryl-tRNA(Ser)

73737. R75335
   IMP + L-Seryl-tRNA(Ser) <=> Inosine + O-Phosphoseryl-tRNA(Sec)

73738. R75411
   IMP + O-Phosphoseryl-tRNA(Sec) <=> IDP + L-Seryl-tRNA(Ser)

73739. R72226
   IDP + Sucrose 6-phosphate <=> ITP + Sucrose

73740. R69324
   ITP + 6-Phospho-beta-D-galactoside <=> beta-D-Galactoside + Inosine 5'-tetraphosphate

73741. R69325
   ITP + Adenosine 2',5'-bisphosphate <=> AMP + Inosine 5'-tetraphosphate

73742. R69326
   ITP + Adenosine 2',5'-bisphosphate <=> Adenosine 2'-phosphate + Inosine 5'-tetraphosphate

73743. R69327
   ITP + 5-Fluorodeoxyuridine monophosphate <=> Inosine 5'-tetraphosphate + 5-Fluorodeoxyuridine

73744. R69329
   ITP + Phosphatidylglycerophosphate <=> Phosphatidylglycerol + Inosine 5'-tetraphosphate

73745. R69334
   ITP + 2-Deoxy-D-ribose 1,5-bisphosphate <=> 2-Deoxy-D-ribose 1-phosphate + Inosine 5'-tetraphosphate

73746. R69335
   ITP + S-Methyl-5-thio-D-ribose 1-phosphate <=> 5-Methylthio-D-ribose + Inosine 5'-tetraphosphate

73747. R68472
   L-Serine + S-Methyl-5-thio-D-ribose 1-phosphate <=> O-Phospho-L-serine + 5-Methylthio-D-ribose

73748. R68646
   tRNA + S-Methyl-5-thio-D-ribose 1-phosphate <=> RNA + 5-Methylthio-D-ribose

73749. R69786
   D-Fructose 6-phosphate + S-Methyl-5-thio-D-ribose 1-phosphate <=> D-Fructose 1,6-bisphosphate + 5-Methylthio-D-ribose

73750. R70409
   Sucrose + S-Methyl-5-thio-D-ribose 1-phosphate <=> Sucrose 6'-phosphate + 5-Methylthio-D-ribose

73751. R70407
   Sucrose + 2-Deoxy-D-ribose 1,5-bisphosphate <=> 2-Deoxy-D-ribose 1-phosphate + Sucrose 6'-phosphate

73752. R70411
   Sucrose + Dihydrostreptomycin 3''-phosphate <=> Dihydrostreptomycin + Sucrose 6'-phosphate

73753. R70415
   Sucrose + S-Methyl-3-phospho-1-thio-D-glycerate <=> Sucrose 6'-phosphate + S-Methyl-1-thio-D-glycerate

73754. R70426
   Sucrose + Dihydroneopterin phosphate <=> Sucrose 6'-phosphate + 2-Amino-4-hydroxy-6-(D-erythro-1,2,3-trihydroxypropyl)-7,8-dihydropteridine

73755. R70435
   Sucrose + 1-Phosphatidyl-D-myo-inositol 4,5-bisphosphate <=> Sucrose 6'-phosphate + 1-Phosphatidyl-1D-myo-inositol 3-phosphate

73756. R70439
   Sucrose + 2-(alpha-D-Galactosyl)-sn-glycerol 3-phosphate <=> Sucrose 6'-phosphate + 2-(beta-D-Glucosyl)-sn-glycerol

73757. R70444
   Sucrose + 3'-Deoxydihydrostreptomycin 6,3''-bis-phosphate <=> 3'-Deoxydihydrostreptomycin 6-phosphate + Sucrose 6'-phosphate

73758. R69345
   ITP + 3'-Deoxydihydrostreptomycin 6,3''-bis-phosphate <=> 3'-Deoxydihydrostreptomycin 6-phosphate + Inosine 5'-tetraphosphate

73759. R69351
   ITP + 3'-Deoxydihydrostreptomycin 3'alpha,6-bisphosphate <=> 3'-Deoxydihydrostreptomycin 6-phosphate + Inosine 5'-tetraphosphate

73760. R69521
   D-Fructose 6-phosphate + 3'-Deoxydihydrostreptomycin 6-phosphate <=> D-Fructose + 3'-Deoxydihydrostreptomycin 3'alpha,6-bisphosphate

73761. R69802
   D-Fructose 6-phosphate + 3'-Deoxydihydrostreptomycin 3'alpha,6-bisphosphate <=> D-Fructose 1,6-bisphosphate + 3'-Deoxydihydrostreptomycin 6-phosphate

73762. R69718
   D-Fructose 6-phosphate + 3'-Deoxydihydrostreptomycin 6-phosphate <=> D-Fructose 1,6-bisphosphate + 3'-Deoxydihydrostreptomycin

73763. R69347
   ITP + 3'-Deoxydihydrostreptomycin 3''-phosphate <=> Inosine 5'-tetraphosphate + 3'-Deoxydihydrostreptomycin

73764. R69336
   ITP + Dihydrostreptomycin 3''-phosphate <=> Dihydrostreptomycin + Inosine 5'-tetraphosphate

73765. R69337
   ITP + S-Methyl-3-phospho-1-thio-D-glycerate <=> Inosine 5'-tetraphosphate + S-Methyl-1-thio-D-glycerate

73766. R69340
   ITP + Dihydroneopterin phosphate <=> Inosine 5'-tetraphosphate + 2-Amino-4-hydroxy-6-(D-erythro-1,2,3-trihydroxypropyl)-7,8-dihydropteridine

73767. R69343
   ITP + 1-Phosphatidyl-D-myo-inositol 4,5-bisphosphate <=> Inosine 5'-tetraphosphate + 1-Phosphatidyl-1D-myo-inositol 3-phosphate

73768. R69344
   ITP + 2-(alpha-D-Galactosyl)-sn-glycerol 3-phosphate <=> Inosine 5'-tetraphosphate + 2-(beta-D-Glucosyl)-sn-glycerol

73769. R69346
   ITP + 3'-Deoxydihydrostreptomycin 6,3''-bis-phosphate <=> Inosine 5'-tetraphosphate + 3'-Deoxydihydrostreptomycin 3''-phosphate

73770. R69349
   ITP + 1-(5'-Phosphoribosyl)-5-amino-4-imidazolecarboxamide <=> Inosine 5'-tetraphosphate + Acadesine

73771. R69352
   ITP + N1-(5-Phospho-alpha-D-ribosyl)-5,6-dimethylbenzimidazole <=> Inosine 5'-tetraphosphate + alpha-Ribazole

73772. R69354
   ITP + 2-Acyl-1-alkyl-sn-glycero-3-phosphate <=> 1-Alkyl-2-acylglycerol + Inosine 5'-tetraphosphate

73773. R68477
   L-Serine + 1-Alkyl-2-acylglycerophosphoethanolamine <=> 1-Alkyl-2-acylglycerol + L-Serine-phosphoethanolamine

73774. R68498
   L-Serine + 2-Acyl-1-alkyl-sn-glycero-3-phosphate <=> O-Phospho-L-serine + 1-Alkyl-2-acylglycerol

73775. R69552
   D-Fructose 6-phosphate + 1-Alkyl-2-acylglycerol <=> D-Fructose + 2-Acyl-1-alkyl-sn-glycero-3-phosphate

73776. R69805
   D-Fructose 6-phosphate + 2-Acyl-1-alkyl-sn-glycero-3-phosphate <=> D-Fructose 1,6-bisphosphate + 1-Alkyl-2-acylglycerol

73777. R70495
   Sucrose + 2-Acyl-1-alkyl-sn-glycero-3-phosphate <=> Sucrose 6'-phosphate + 1-Alkyl-2-acylglycerol

73778. R70445
   Sucrose + 3'-Deoxydihydrostreptomycin 6,3''-bis-phosphate <=> Sucrose 6'-phosphate + 3'-Deoxydihydrostreptomycin 3''-phosphate

73779. R70448
   Sucrose + 3'-Deoxydihydrostreptomycin 3''-phosphate <=> Sucrose 6'-phosphate + 3'-Deoxydihydrostreptomycin

73780. R70455
   Sucrose + 1-(5'-Phosphoribosyl)-5-amino-4-imidazolecarboxamide <=> Sucrose 6'-phosphate + Acadesine

73781. R70460
   Sucrose + alpha-D-Galactosyl-(1,1')-sn-glycerol 3-phosphate <=> Sucrose 6'-phosphate + 3-beta-D-Galactosyl-sn-glycerol

73782. R70465
   Sucrose + 3'-Deoxydihydrostreptomycin 3'alpha,6-bisphosphate <=> 3'-Deoxydihydrostreptomycin 6-phosphate + Sucrose 6'-phosphate

73783. R69796
   D-Fructose 6-phosphate + 3'-Deoxydihydrostreptomycin 6,3''-bis-phosphate <=> D-Fructose 1,6-bisphosphate + 3'-Deoxydihydrostreptomycin 6-phosphate

73784. R70446
   Sucrose + 3'-Deoxydihydrostreptomycin 6,3''-bis-phosphate <=> 3'-Deoxydihydrostreptomycin 6-phosphate + Sucrose 6-phosphate

73785. R70466
   Sucrose + 3'-Deoxydihydrostreptomycin 3'alpha,6-bisphosphate <=> 3'-Deoxydihydrostreptomycin 6-phosphate + Sucrose 6-phosphate

73786. R71412
   D-Fructose + 3'-Deoxydihydrostreptomycin 6-phosphate <=> D-Fructose 1-phosphate + 3'-Deoxydihydrostreptomycin

73787. R69798
   D-Fructose 6-phosphate + 3'-Deoxydihydrostreptomycin 3''-phosphate <=> D-Fructose 1,6-bisphosphate + 3'-Deoxydihydrostreptomycin

73788. R70449
   Sucrose + 3'-Deoxydihydrostreptomycin 3''-phosphate <=> 3'-Deoxydihydrostreptomycin + Sucrose 6-phosphate

73789. R70427
   Sucrose + Dihydroneopterin phosphate <=> 2-Amino-4-hydroxy-6-(D-erythro-1,2,3-trihydroxypropyl)-7,8-dihydropteridine + Sucrose 6-phosphate

73790. R70437
   Sucrose + 1-Phosphatidyl-D-myo-inositol 4,5-bisphosphate <=> 1-Phosphatidyl-1D-myo-inositol 3-phosphate + Sucrose 6-phosphate

73791. R70441
   Sucrose + 2-(alpha-D-Galactosyl)-sn-glycerol 3-phosphate <=> 2-(beta-D-Glucosyl)-sn-glycerol + Sucrose 6-phosphate

73792. R70447
   Sucrose + 3'-Deoxydihydrostreptomycin 6,3''-bis-phosphate <=> 3'-Deoxydihydrostreptomycin 3''-phosphate + Sucrose 6-phosphate

73793. R70456
   Sucrose + 1-(5'-Phosphoribosyl)-5-amino-4-imidazolecarboxamide <=> Acadesine + Sucrose 6-phosphate

73794. R70462
   Sucrose + alpha-D-Galactosyl-(1,1')-sn-glycerol 3-phosphate <=> 3-beta-D-Galactosyl-sn-glycerol + Sucrose 6-phosphate

73795. R70478
   Sucrose + N1-(5-Phospho-alpha-D-ribosyl)-5,6-dimethylbenzimidazole <=> alpha-Ribazole + Sucrose 6-phosphate

73796. R70496
   Sucrose + 2-Acyl-1-alkyl-sn-glycero-3-phosphate <=> 1-Alkyl-2-acylglycerol + Sucrose 6-phosphate

73797. R70498
   Sucrose + Purine mononucleotide <=> Nebularine + Sucrose 6-phosphate

73798. R70500
   Sucrose + Sphingosine 1-phosphate <=> Sphingosine + Sucrose 6-phosphate

73799. R70504
   Sucrose + N-Acetylneuraminate 9-phosphate <=> N-Acetylneuraminate + Sucrose 6-phosphate

73800. R70506
   Sucrose + 3'-Phosphoadenylylselenate <=> Adenylylselenate + Sucrose 6-phosphate

73801. R70508
   Sucrose + 3'-CMP <=> Cytidine + Sucrose 6-phosphate

73802. R70512
   Sucrose + N-Acetyl-O-demethylpuromycin-5'-phosphate <=> N-Acetyl-O-demethylpuromycin + Sucrose 6-phosphate

73803. R70515
   Sucrose + Phosphatidylinositol-3,4,5-trisphosphate <=> 1-Phosphatidyl-D-myo-inositol 4,5-bisphosphate + Sucrose 6-phosphate

73804. R70516
   Sucrose + Phosphatidylinositol-3,4,5-trisphosphate <=> 1-Phosphatidyl-1D-myo-inositol 3,5-bisphosphate + Sucrose 6-phosphate

73805. R70530
   Sucrose + O-Phospho-4-hydroxy-L-threonine <=> 4-Hydroxy-L-threonine + Sucrose 6-phosphate

73806. R70536
   Sucrose + Arbutin 6-phosphate <=> Arbutin + Sucrose 6-phosphate

73807. R70540
   Sucrose + Guanosine 3'-phosphate <=> Guanosine + Sucrose 6-phosphate

73808. R70542
   Sucrose + 2'-Deoxyinosine 5'-phosphate <=> Deoxyinosine + Sucrose 6-phosphate

73809. R70549
   Sucrose + 2-Deoxy-D-glucose 6-phosphate <=> 2-Deoxy-D-glucose + Sucrose 6-phosphate

73810. R70557
   Sucrose + 2-Deoxy-5-keto-D-gluconic acid 6-phosphate <=> 2-Deoxy-5-keto-D-gluconic acid + Sucrose 6-phosphate

73811. R70559
   Sucrose + Adenosyl cobinamide phosphate <=> Adenosyl cobinamide + Sucrose 6-phosphate

73812. R70586
   Sucrose + Clitidine 5'-phosphate <=> Sucrose 6-phosphate + Clitidine

73813. R70614
   Sucrose + 1-Deoxy-D-xylulose 5-phosphate <=> 1-Deoxy-D-xylulose + Sucrose 6-phosphate

73814. R70616
   Sucrose + Clindamycin phosphate <=> Clindamycin + Sucrose 6-phosphate

73815. R70624
   Sucrose + Kanosamine 6-phosphate <=> Kanosamine + Sucrose 6-phosphate

73816. R70631
   Sucrose + D-glycero-beta-D-manno-Heptose 1,7-bisphosphate <=> D-glycero-beta-D-manno-Heptose 7-phosphate + Sucrose 6-phosphate

73817. R70632
   Sucrose + D-glycero-beta-D-manno-Heptose 1,7-bisphosphate <=> D-glycero-beta-D-manno-Heptose 1-phosphate + Sucrose 6-phosphate

73818. R70635
   Sucrose + 2-(alpha-D-Mannosyl)-3-phosphoglycerate <=> 2(alpha-D-Mannosyl)-D-glycerate + Sucrose 6-phosphate

73819. R70638
   Sucrose + 1-Phosphatidyl-1D-myo-inositol 3,5-bisphosphate <=> 1-Phosphatidyl-1D-myo-inositol 3-phosphate + Sucrose 6-phosphate

73820. R70647
   Sucrose + 2-Acyl-1-(1-alkenyl)-sn-glycero-3-phosphate <=> 1-Alkenyl-2-acylglycerol + Sucrose 6-phosphate

73821. R70653
   Sucrose + L-Threonine O-3-phosphate <=> L-Threonine + Sucrose 6-phosphate

73822. R70655
   Sucrose + Nicotinic acid adenine dinucleotide phosphate <=> Deamino-NAD+ + Sucrose 6-phosphate

73823. R71200
   D-Fructose + Sucrose 6-phosphate <=> Sucrose + D-Fructose 1-phosphate

73824. R69967
   Sucrose + Convalloside <=> Raffinose + Convallatoxin

73825. R69979
   Sucrose + 3-O-alpha-D-Glucopyranosyl-L-rhamnopyranose <=> Raffinose + L-Rhamnose

73826. R70007
   Sucrose + Cellobionate <=> D-Gluconic acid + Raffinose

73827. R68250
   FMN + Ferric gluconate <=> Riboflavin + 2 D-Gluconic acid + 6-Phospho-D-gluconate

73828. R68242
   FMN + 2-(beta-D-Glucosyl)-sn-glycerol <=> Riboflavin + 2-(alpha-D-Galactosyl)-sn-glycerol 3-phosphate

73829. R68244
   FMN + Valiolone <=> Riboflavin + 2-epi-5-epi-Valiolone 7-phosphate

73830. R67651
   CMP + Valiolone <=> Cytidine + 2-epi-5-epi-Valiolone 7-phosphate

73831. R69603
   D-Fructose 6-phosphate + Valiolone <=> D-Fructose + 2-epi-5-epi-Valiolone 7-phosphate

73832. R70751
   D-Glucose 6-phosphate + Valiolone <=> D-Glucose + 2-epi-5-epi-Valiolone 7-phosphate

73833. R71920
   D-Glucose 1-phosphate + Valiolone <=> D-Glucose + 2-epi-5-epi-Valiolone 7-phosphate

73834. R72677
   UMP + Valiolone <=> Uridine + 2-epi-5-epi-Valiolone 7-phosphate

73835. R73150
   Dolichyl phosphate + Valiolone <=> Dolichol + 2-epi-5-epi-Valiolone 7-phosphate

73836. R73665
   Glycerone phosphate + Valiolone <=> Glycerone + 2-epi-5-epi-Valiolone 7-phosphate

73837. R74733
   D-Ribose 5-phosphate + Valiolone <=> D-Ribose + 2-epi-5-epi-Valiolone 7-phosphate

73838. R74695
   D-Ribose 5-phosphate + N-Acetyl-D-glucosamine 1-phosphate <=> D-Ribose + N-Acetyl-D-glucosamine 1,6-bisphosphate

73839. R74696
   D-Ribose 5-phosphate + 5-Hydroxymethyldeoxycytidylate <=> D-Ribose + 2'-Deoxy-5-hydroxymethylcytidine-5'-diphosphate

73840. R74697
   D-Ribose 5-phosphate + 7-Methylguanosine 5'-phosphate <=> D-Ribose + N7-Methylguanosine 5'-diphosphate

73841. R74698
   D-Ribose 5-phosphate + 5-(2-Hydroxyethyl)-4-methylthiazole <=> D-Ribose + 4-Methyl-5-(2-phosphoethyl)thiazole

73842. R74699
   D-Ribose 5-phosphate + (1-Ribosylimidazole)-4-acetate <=> D-Ribose + 1-(5-Phosphoribosyl)imidazole-4-acetate

73843. R74700
   D-Ribose 5-phosphate + 4-Amino-2-methyl-5-phosphomethylpyrimidine <=> D-Ribose + 2-Methyl-4-amino-5-hydroxymethylpyrimidine diphosphate

73844. R74702
   D-Ribose 5-phosphate + Acadesine <=> D-Ribose + 1-(5'-Phosphoribosyl)-5-amino-4-imidazolecarboxamide

73845. R74703
   D-Ribose 5-phosphate + N6-(delta2-Isopentenyl)-adenosine 5'-monophosphate <=> D-Ribose + Isopentenyladenosine-5'-diphosphate

73846. R74704
   D-Ribose 5-phosphate + Calcium gluconate <=> D-Ribose + D-Gluconic acid + 6-Phospho-D-gluconate

73847. R74705
   D-Ribose 5-phosphate + Tricalcium phosphate <=> Orthophosphate + Diphosphate + D-Ribose

73848. R74706
   D-Ribose 5-phosphate + 5-Amino-6-(1-D-ribitylamino)uracil <=> D-Ribose + 5-Amino-6-(5'-phospho-D-ribitylamino)uracil

73849. R74707
   D-Ribose 5-phosphate + 2-Amino-4-hydroxy-6-(D-erythro-1,2,3-trihydroxypropyl)-7,8-dihydropteridine <=> D-Ribose + Dihydroneopterin phosphate

73850. R74708
   D-Ribose 5-phosphate + Sedoheptulose 7-phosphate <=> D-Ribose + Sedoheptulose 1,7-bisphosphate

73851. R74709
   D-Ribose 5-phosphate + 3-Keto-beta-D-galactose <=> D-Ribose + 3-Dehydro-D-glucose 6-phosphate

73852. R74710
   D-Ribose 5-phosphate + 3-beta-D-Galactosyl-sn-glycerol <=> D-Ribose + alpha-D-Galactosyl-(1,1')-sn-glycerol 3-phosphate

73853. R74711
   D-Ribose 5-phosphate + Hydroxyacetone <=> D-Ribose + Hydroxyacetone phosphate

73854. R74712
   D-Ribose 5-phosphate + Deoxyinosine <=> D-Ribose + 2'-Deoxyinosine 5'-phosphate

73855. R74713
   D-Ribose 5-phosphate + 1-Deoxy-D-xylulose <=> D-Ribose + 1-Deoxy-D-xylulose 5-phosphate

73856. R74714
   D-Ribose 5-phosphate + alpha-Ribazole <=> D-Ribose + N1-(5-Phospho-alpha-D-ribosyl)-5,6-dimethylbenzimidazole

73857. R74715
   D-Ribose 5-phosphate + Nicotinate D-ribonucleoside <=> D-Ribose + Nicotinate D-ribonucleotide

73858. R71326
   D-Fructose + Nicotinate D-ribonucleotide <=> D-Fructose 1-phosphate + Nicotinate D-ribonucleoside

73859. R71902
   D-Glucose 1-phosphate + Nicotinate D-ribonucleoside <=> D-Glucose + Nicotinate D-ribonucleotide

73860. R72287
   IDP + Nicotinate D-ribonucleotide <=> ITP + Nicotinate D-ribonucleoside

73861. R72659
   UMP + Nicotinate D-ribonucleoside <=> Uridine + Nicotinate D-ribonucleotide

73862. R72755
   UMP + Nicotinate D-ribonucleotide <=> UDP + Nicotinate D-ribonucleoside

73863. R73132
   Dolichyl phosphate + Nicotinate D-ribonucleoside <=> Dolichol + Nicotinate D-ribonucleotide

73864. R73232
   Dolichyl phosphate + Nicotinate D-ribonucleotide <=> Dolichyl diphosphate + Nicotinate D-ribonucleoside

73865. R73647
   Glycerone phosphate + Nicotinate D-ribonucleoside <=> Glycerone + Nicotinate D-ribonucleotide

73866. R73786
   CDP + Nicotinate D-ribonucleotide <=> CTP + Nicotinate D-ribonucleoside

73867. R74024
   Choline + Nicotinate D-ribonucleotide <=> Choline phosphate + Nicotinate D-ribonucleoside

73868. R74807
   D-Ribose 5-phosphate + Nicotinate D-ribonucleotide <=> D-Ribose 5-diphosphate + Nicotinate D-ribonucleoside

73869. R75117
   D-Ribose + Deamino-NAD+ <=> ADP-ribose + Nicotinate D-ribonucleoside

73870. R69738
   D-Fructose 6-phosphate + ADPribose 2'-phosphate <=> ADP-ribose + D-Fructose 1,6-bisphosphate

73871. R71455
   D-Fructose + ADPribose 2'-phosphate <=> ADP-ribose + D-Fructose 1-phosphate

73872. R71456
   D-Fructose + ADPribose 2'-phosphate <=> D-Fructose 6-phosphate + ADP-ribose

73873. R72362
   IDP + ADPribose 2'-phosphate <=> ITP + ADP-ribose

73874. R72832
   UMP + ADPribose 2'-phosphate <=> UDP + ADP-ribose

73875. R73320
   Dolichyl phosphate + ADPribose 2'-phosphate <=> ADP-ribose + Dolichyl diphosphate

73876. R73854
   CDP + ADPribose 2'-phosphate <=> CTP + ADP-ribose

73877. R74096
   Choline + ADPribose 2'-phosphate <=> ADP-ribose + Choline phosphate

73878. R74367
   Glycerol + ADPribose 2'-phosphate <=> sn-Glycerol 3-phosphate + ADP-ribose

73879. R74881
   D-Ribose 5-phosphate + ADPribose 2'-phosphate <=> ADP-ribose + D-Ribose 5-diphosphate

73880. R74906
   D-Ribose 5-phosphate + 3''-Adenylylstreptomycin <=> ADP-ribose + Streptomycin

73881. R74912
   D-Ribose 5-phosphate + 3''-Adenylylspectinomycin <=> ADP-ribose + Spectinomycin

73882. R63632
   Orthophosphate + 3''-Adenylylspectinomycin <=> ADP + Spectinomycin

73883. R68254
   FMN + 3''-Adenylylspectinomycin <=> FAD + Spectinomycin

73884. R72086
   D-Glucose 1-phosphate + 3''-Adenylylspectinomycin <=> ADP-glucose + Spectinomycin

73885. R79780
   3-Phospho-D-glycerate + 3''-Adenylylspectinomycin <=> Spectinomycin + 3-(ADP)-glycerate

73886. R88781
   Polyphosphate + 3''-Adenylylspectinomycin <=> Spectinomycin + Adenosine tetraphosphate

73887. R90582
   Nicotinamide D-ribonucleotide + 3''-Adenylylspectinomycin <=> NAD+|NAD|Nicotinamideadenine dinucleotide|DPN|Diphosphopyridinenucleotide|Nadide| + Spectinomycin

73888. R93926
   alpha-D-Ribose 1-phosphate + 3''-Adenylylspectinomycin <=> ADP-D-ribose + Spectinomycin

73889. R80846
   Adenosine + UDP-L-arabinofuranose <=> Uridine + ADP-D-ribose

73890. R82244
   Riboflavin + ADP-D-ribose <=> FAD + D-Ribose

73891. R74716
   D-Ribose 5-phosphate + N-Acetyl-O-demethylpuromycin <=> D-Ribose + N-Acetyl-O-demethylpuromycin-5'-phosphate

73892. R74717
   D-Ribose 5-phosphate + 4-Hydroxy-L-threonine <=> D-Ribose + O-Phospho-4-hydroxy-L-threonine

73893. R74718
   D-Ribose 5-phosphate + Arbutin <=> D-Ribose + Arbutin 6-phosphate

73894. R74719
   D-Ribose 5-phosphate + 2'-Deoxyinosine 5'-phosphate <=> D-Ribose + dIDP

73895. R72663
   UMP + 2'-Deoxyinosine 5'-phosphate <=> Uridine + dIDP

73896. R72776
   UMP + dIDP <=> UTP + Deoxyinosine

73897. R68513
   L-Serine + 2'-Deoxyinosine 5'-phosphate <=> O-Phospho-L-serine + Deoxyinosine

73898. R69367
   ITP + 2'-Deoxyinosine 5'-phosphate <=> Inosine 5'-tetraphosphate + Deoxyinosine

73899. R69355
   ITP + Purine mononucleotide <=> Nebularine + Inosine 5'-tetraphosphate

73900. R69539
   D-Fructose 6-phosphate + Nebularine <=> D-Fructose + Purine mononucleotide

73901. R69806
   D-Fructose 6-phosphate + Purine mononucleotide <=> D-Fructose 1,6-bisphosphate + Nebularine

73902. R70497
   Sucrose + Purine mononucleotide <=> Nebularine + Sucrose 6'-phosphate

73903. R71603
   D-Fructose + Purine mononucleotide <=> D-Fructose 1-phosphate + Nebularine

73904. R71856
   D-Glucose 1-phosphate + Nebularine <=> D-Glucose + Purine mononucleotide

73905. R70694
   D-Glucose 6-phosphate + Thiamin monophosphate <=> D-Glucose + Thiamin diphosphate

73906. R70698
   D-Glucose 6-phosphate + (R)-Mevalonate <=> D-Glucose + (R)-5-Phosphomevalonate

73907. R70704
   D-Glucose 6-phosphate + Guanosine 3',5'-bis(diphosphate) <=> D-Glucose + Guanosine 3'-diphosphate 5'-triphosphate

73908. R70709
   D-Glucose 6-phosphate + 4-Amino-5-hydroxymethyl-2-methylpyrimidine <=> D-Glucose + 4-Amino-2-methyl-5-phosphomethylpyrimidine

73909. R70710
   D-Glucose 6-phosphate + 5'-Phosphomononucleotide <=> D-Glucose + NDP

73910. R70713
   D-Glucose 6-phosphate + dCMP <=> D-Glucose + dCDP

73911. R70714
   D-Glucose 6-phosphate + L-Sorbose <=> D-Glucose + Fructose 1-phosphate(pyranose)

73912. R70717
   D-Glucose 6-phosphate + Phytic acid <=> D-Glucose + 1-Diphosinositol pentakisphosphate

73913. R70718
   D-Glucose 6-phosphate + D-Hamamelose <=> D-Glucose + D-Hamamelose 2(1)-phosphate

73914. R67221
   Adenosine 3',5'-bisphosphate + D-Hamamelose <=> AMP + D-Hamamelose 2(1)-phosphate

73915. R67556
   CMP + D-Hamamelose <=> Cytidine + D-Hamamelose 2(1)-phosphate

73916. R69508
   D-Fructose 6-phosphate + D-Hamamelose <=> D-Fructose + D-Hamamelose 2(1)-phosphate

73917. R71825
   D-Glucose 1-phosphate + D-Hamamelose <=> D-Glucose + D-Hamamelose 2(1)-phosphate

73918. R72582
   UMP + D-Hamamelose <=> Uridine + D-Hamamelose 2(1)-phosphate

73919. R73055
   Dolichyl phosphate + D-Hamamelose <=> Dolichol + D-Hamamelose 2(1)-phosphate

73920. R73570
   Glycerone phosphate + D-Hamamelose <=> Glycerone + D-Hamamelose 2(1)-phosphate

73921. R73498
   Glycerone phosphate + N-Acetyl-D-glucosamine <=> Glycerone + N-Acetyl-D-glucosamine 6-phosphate

73922. R73499
   Glycerone phosphate + GMP <=> GDP + Glycerone

73923. R73500
   Glycerone phosphate + Glycolate <=> Glycerone + 2-Phosphoglycolate

73924. R73501
   Glycerone phosphate + Sphingosine <=> Glycerone + Sphingosine 1-phosphate

73925. R73502
   Glycerone phosphate + D-Glucosamine <=> Glycerone + D-Glucosamine 6-phosphate

73926. R73503
   Glycerone phosphate + Deoxyguanosine <=> Glycerone + dGMP

73927. R73507
   Glycerone phosphate + Propane-1,2-diol <=> Glycerone + Propane-1,2-diol 1-phosphate

73928. R73508
   Glycerone phosphate + 2-Deoxy-D-glucose <=> Glycerone + 2-Deoxy-D-glucose 6-phosphate

73929. R73510
   Glycerone phosphate + beta-D-Galactoside <=> Glycerone + 6-Phospho-beta-D-galactoside

73930. R73511
   Glycerone phosphate + Deoxyribonucleotide <=> Glycerone + Deoxynucleoside diphosphate

73931. R73513
   Glycerone phosphate + alpha-D-Ribose 1-phosphate <=> Glycerone + D-Ribose 1,5-bisphosphate

73932. R71343
   D-Fructose + D-Ribose 1,5-bisphosphate <=> alpha-D-Ribose 1-phosphate + D-Fructose 1-phosphate

73933. R71761
   D-Glucose 1-phosphate + alpha-D-Ribose 1-phosphate <=> D-Glucose + D-Ribose 1,5-bisphosphate

73934. R72299
   IDP + D-Ribose 1,5-bisphosphate <=> ITP + alpha-D-Ribose 1-phosphate

73935. R72523
   UMP + alpha-D-Ribose 1-phosphate <=> Uridine + D-Ribose 1,5-bisphosphate

73936. R72768
   UMP + D-Ribose 1,5-bisphosphate <=> UDP + alpha-D-Ribose 1-phosphate

73937. R72997
   Dolichyl phosphate + alpha-D-Ribose 1-phosphate <=> Dolichol + D-Ribose 1,5-bisphosphate

73938. R73245
   Dolichyl phosphate + D-Ribose 1,5-bisphosphate <=> alpha-D-Ribose 1-phosphate + Dolichyl diphosphate

73939. R73797
   CDP + D-Ribose 1,5-bisphosphate <=> CTP + alpha-D-Ribose 1-phosphate

73940. R74034
   Choline + D-Ribose 1,5-bisphosphate <=> Choline phosphate + alpha-D-Ribose 1-phosphate

73941. R73970
   Choline + (10S)-Juvenile hormone III diol phosphate <=> Choline phosphate + (10S)-Juvenile hormone III diol

73942. R72232
   IDP + (10S)-Juvenile hormone III diol phosphate <=> ITP + (10S)-Juvenile hormone III diol

73943. R72699
   UMP + (10S)-Juvenile hormone III diol phosphate <=> UDP + (10S)-Juvenile hormone III diol

73944. R73171
   Dolichyl phosphate + (10S)-Juvenile hormone III diol phosphate <=> Dolichyl diphosphate + (10S)-Juvenile hormone III diol

73945. R73741
   CDP + (10S)-Juvenile hormone III diol phosphate <=> CTP + (10S)-Juvenile hormone III diol

73946. R74222
   Glycerol + (10S)-Juvenile hormone III diol phosphate <=> sn-Glycerol 3-phosphate + (10S)-Juvenile hormone III diol

73947. R74754
   D-Ribose 5-phosphate + (10S)-Juvenile hormone III diol phosphate <=> D-Ribose 5-diphosphate + (10S)-Juvenile hormone III diol

73948. R75054
   D-Ribose + (10S)-Juvenile hormone III diol phosphate <=> D-Ribose 5-phosphate + (10S)-Juvenile hormone III diol

73949. R74720
   D-Ribose 5-phosphate + Sedoheptulose 1-phosphate <=> D-Ribose + Sedoheptulose 1,7-bisphosphate

73950. R74721
   D-Ribose 5-phosphate + Betamethasone <=> D-Ribose + Dexamethasone sodium phosphate

73951. R74722
   D-Ribose 5-phosphate + 2-Deoxy-5-keto-D-gluconic acid <=> D-Ribose + 2-Deoxy-5-keto-D-gluconic acid 6-phosphate

73952. R74723
   D-Ribose 5-phosphate + D-glycero-beta-D-manno-Heptose 1-phosphate <=> D-Ribose + D-glycero-beta-D-manno-Heptose 1,7-bisphosphate

73953. R74724
   D-Ribose 5-phosphate + Trichloroethanol <=> D-Ribose + Triclofos

73954. R74726
   D-Ribose 5-phosphate + 2'-Deoxy-5-hydroxymethylcytidine-5'-diphosphate <=> D-Ribose + 2'-Deoxy-5-hydroxymethylcytidine-5'-triphosphate

73955. R74727
   D-Ribose 5-phosphate + Kanosamine <=> D-Ribose + Kanosamine 6-phosphate

73956. R74728
   D-Ribose 5-phosphate + L-Arabinose <=> D-Ribose + D-Arabinose 5-phosphate

73957. R74729
   D-Ribose 5-phosphate + 2(alpha-D-Mannosyl)-D-glycerate <=> D-Ribose + 2-(alpha-D-Mannosyl)-3-phosphoglycerate

73958. R74730
   D-Ribose 5-phosphate + 2(alpha-D-Mannosyl)-D-glycerate <=> D-Ribose + 2-O-(6-Phospho-alpha-mannosyl)-D-glycerate

73959. R74731
   D-Ribose 5-phosphate + 2-(beta-D-Glucosyl)-sn-glycerol <=> D-Ribose + 2-(alpha-D-Galactosyl)-sn-glycerol 3-phosphate

73960. R74732
   D-Ribose 5-phosphate + Anandamide <=> D-Ribose + Phospho-anandamide

73961. R74734
   D-Ribose 5-phosphate + 5-Fluorodeoxyuridine <=> D-Ribose + 5-Fluorodeoxyuridine monophosphate

73962. R74735
   D-Ribose 5-phosphate + (4S)-4,5-Dihydroxypentan-2,3-dione <=> D-Ribose + (4S)-4-Hydroxy-5-phosphonooxypentane-2,3-dione

73963. R74736
   D-Ribose 5-phosphate + 1-(1-Alkenyl)-sn-glycerol <=> D-Ribose + 1-(1-Alkenyl)-sn-glycero-3-phosphate

73964. R74737
   D-Ribose 5-phosphate + Calcium pantothenate <=> D-Ribose + Pantothenate + D-4'-Phosphopantothenate

73965. R74738
   D-Ribose 5-phosphate + Copper gluconate <=> D-Ribose + D-Gluconic acid + 6-Phospho-D-gluconate

73966. R74739
   D-Ribose 5-phosphate + Ferric gluconate <=> D-Ribose + 2 D-Gluconic acid + 6-Phospho-D-gluconate

73967. R74798
   D-Ribose 5-phosphate + alpha-D-Ribose 1-phosphate <=> D-Ribose + D-Ribose 5-diphosphate

73968. R75005
   5-Phospho-alpha-D-ribose 1-diphosphate + D-Ribose <=> D-Ribose 5-phosphate + D-Ribose 5-diphosphate

73969. R74743
   D-Ribose 5-phosphate + 3-Dehydro-L-gulonate 6-phosphate <=> 3-Dehydro-L-gulonate + D-Ribose 5-diphosphate

73970. R75241
   IMP + 3-Dehydro-L-gulonate <=> Inosine + 3-Dehydro-L-gulonate 6-phosphate

73971. R75403
   IMP + 3-Dehydro-L-gulonate 6-phosphate <=> IDP + 3-Dehydro-L-gulonate

73972. R72231
   IDP + Isopentenyladenosine-5'-diphosphate <=> Inosine 5'-tetraphosphate + Isopentenyl adenosine

73973. R72428
   IDP + N6-(delta2-Isopentenyl)-adenosine 5'-monophosphate <=> ITP + Isopentenyl adenosine

73974. R72698
   UMP + Isopentenyladenosine-5'-diphosphate <=> UTP + Isopentenyl adenosine

73975. R72900
   UMP + N6-(delta2-Isopentenyl)-adenosine 5'-monophosphate <=> UDP + Isopentenyl adenosine

73976. R72945
   Dolichyl phosphate + Isopentenyl adenosine <=> Dolichol + N6-(delta2-Isopentenyl)-adenosine 5'-monophosphate

73977. R72734
   UMP + Dolichyl phosphate <=> UDP + Dolichol

73978. R72747
   UMP + Dolichyl diphosphate <=> UTP + Dolichol

73979. R72902
   UMP + Dolichyl N-acetyl-alpha-D-glucosaminyl phosphate <=> UDP-N-acetyl-alpha-D-glucosamine|UDP-N-acetyl-D-glucosamine|UDP-N-acetylglucosamine| + Dolichol

73980. R72954
   Dolichyl phosphate + di-trans,poly-cis-Undecaprenol <=> all-trans-Undecaprenyl phosphate + Dolichol

73981. R71714
   D-Glucose 1-phosphate + di-trans,poly-cis-Undecaprenol <=> D-Glucose + all-trans-Undecaprenyl phosphate

73982. R70720
   D-Glucose 6-phosphate + 2-Deoxy-D-ribose 1-phosphate <=> D-Glucose + D-Ribose 1-diphosphate

73983. R70721
   D-Glucose 6-phosphate + dCDP <=> D-Glucose + dCTP

73984. R70723
   D-Glucose 6-phosphate + Pantothenate <=> D-Glucose + D-4'-Phosphopantothenate

73985. R69519
   D-Fructose 6-phosphate + Pantothenate <=> D-Fructose + D-4'-Phosphopantothenate

73986. R69607
   D-Fructose 6-phosphate + Calcium pantothenate <=> D-Fructose + Pantothenate + D-4'-Phosphopantothenate

73987. R70752
   D-Glucose 6-phosphate + Calcium pantothenate <=> D-Glucose + Pantothenate + D-4'-Phosphopantothenate

73988. R71836
   D-Glucose 1-phosphate + Pantothenate <=> D-Glucose + D-4'-Phosphopantothenate

73989. R71924
   D-Glucose 1-phosphate + Calcium pantothenate <=> D-Glucose + Pantothenate + D-4'-Phosphopantothenate

73990. R72593
   UMP + Pantothenate <=> Uridine + D-4'-Phosphopantothenate